A KEGG organism pathway
Organism: Burkholderia cenocepacia DDS 22E-1 (Prokaryotes > Bacteria > Betaproteobacteria > Burkholderia) (part 7 of 10)
Derived from the reference map by orthology, which does not show that the pathway is active here.

Further reactions:
- 2-Chloro-3-oxoadipate <=> 2,5-Dichloro-4-oxohex-2-enedioate. 2,5-Dichloro-4-oxohex-2-enedioate + 2 NADH + 2 H+ <=> 2-Chloro-3-oxoadipate + Hydrochloric acid + 2 NAD+ (R06848, EC 1.3.1.32). Catalysed by maleylacetate reductase: DM39_2006, tfdF (DM39_4111), tfdF (DM39_4128), DM39_6780.
- 2,5-Dichloro-4-oxohex-2-enedioate <=> 2,5-Dichloro-carboxymethylenebut-2-en-4-olide. 2,5-Dichloro-carboxymethylenebut-2-en-4-olide + H2O <=> 2,5-Dichloro-4-oxohex-2-enedioate (R06835, EC 3.1.1.45). Catalysed by carboxymethylenebutenolidase: DM39_4274, DM39_6278, DM39_6701, DM39_82.
- Fumarate <=> L-Aspartate. L-Aspartate <=> Fumarate + Ammonia (R00490, EC 4.3.1.1). Catalysed by aspartate ammonia-lyase: aspA (DM39_3828).
- L-Glutamate <=> L-Glutamine. L-Glutamine + H2O <=> L-Glutamate + Ammonia (R00256, EC 3.5.1.2, 6.3.5.5). Catalysed by glutaminase: glsA (DM39_5673); carbamoyl-phosphate synthase large subunit: carB; carbamoyl-phosphate synthase small subunit: carA.
- L-Glutamate <=> D-Glutamate (R00260, EC 5.1.1.3). Catalysed by glutamate racemase: murI (DM39_2290).
- 2-Oxoglutarate <=> L-Glutamate. 2 L-Glutamate + NADP+ <=> L-Glutamine + 2-Oxoglutarate + NADPH + H+ (R00114, EC 1.4.1.13). Catalysed by glutamate synthase (NADPH) large chain: DM39_218; glutamate synthase (NADPH) small chain: gltD.
- L-Glutamate <=> (S)-1-Pyrroline-5-carboxylate. (S)-1-Pyrroline-5-carboxylate + NAD+ + 2 H2O <=> L-Glutamate + NADH + H+ (R00707, EC 1.2.1.88). Catalysed by RHH-type transcriptional regulator, proline utilization regulon repressor / proline dehydrogenase / delta 1-pyrroline-5-carboxylate dehydrogenase: DM39_3.
- 2-Oxoglutarate <=> L-Glutamate. L-Glutamate + NAD+ + H2O <=> 2-Oxoglutarate + Ammonia + NADH + H+ (R00243, EC 1.4.1.2, 1.4.1.3). Catalysed by glutamate dehydrogenase (NAD(P)+): DM39_477; glutamate dehydrogenase: DM39_5985.
- Glyoxylate <=> 2-Hydroxy-3-oxopropanoate. 2 Glyoxylate <=> 2-Hydroxy-3-oxopropanoate + CO2 (R00013, EC 4.1.1.47). Catalysed by tartronate-semialdehyde synthase: gcl (DM39_1840).
- 2-Hydroxy-3-oxopropanoate <=> 2-Dehydro-3-deoxy-D-glucarate. 2-Hydroxy-3-oxopropanoate + Pyruvate <=> 2-Dehydro-3-deoxy-D-glucarate (R03277, EC 4.1.2.20). Catalysed by 2-dehydro-3-deoxyglucarate aldolase: garL (DM39_3215).
- Glyoxylate <=> Glycolate. Glycolate + NADP+ <=> Glyoxylate + NADPH + H+ (R00465, EC 1.1.1.79). Catalysed by glyoxylate/hydroxypyruvate/2-ketogluconate reductase: ghrB, DM39_942; glyoxylate/hydroxypyruvate reductase: DM39_3054.
- L-erythro-4-Hydroxyglutamate <=> L-1-Pyrroline-3-hydroxy-5-carboxylate. L-1-Pyrroline-3-hydroxy-5-carboxylate + NAD+ + 2 H2O <=> L-erythro-4-Hydroxyglutamate + NADH + H+ (R04444, EC 1.2.1.88). Catalysed by RHH-type transcriptional regulator, proline utilization regulon repressor / proline dehydrogenase / delta 1-pyrroline-5-carboxylate dehydrogenase: DM39_3.
- L-erythro-4-Hydroxyglutamate <=> L-1-Pyrroline-3-hydroxy-5-carboxylate. L-1-Pyrroline-3-hydroxy-5-carboxylate + NADP+ + 2 H2O <=> L-erythro-4-Hydroxyglutamate + NADPH + H+ (R04445, EC 1.2.1.88). Catalysed by RHH-type transcriptional regulator, proline utilization regulon repressor / proline dehydrogenase / delta 1-pyrroline-5-carboxylate dehydrogenase: DM39_3.
- L-erythro-4-Hydroxyglutamate <=> L-4-Hydroxyglutamate semialdehyde. L-erythro-4-Hydroxyglutamate + NADH + H+ <=> L-4-Hydroxyglutamate semialdehyde + NAD+ + H2O (R05051, EC 1.2.1.88). Catalysed by RHH-type transcriptional regulator, proline utilization regulon repressor / proline dehydrogenase / delta 1-pyrroline-5-carboxylate dehydrogenase: DM39_3.
- (4R)-4-Hydroxy-2-oxoglutarate <=> L-erythro-4-Hydroxyglutamate. D-Aspartate + (4R)-4-Hydroxy-2-oxoglutarate <=> Oxaloacetate + L-erythro-4-Hydroxyglutamate (R05053, EC 2.6.1.21). Catalysed by D-alanine transaminase: DM39_2981.
- Glyoxylate <=> Glycolate. Glycolate + Acceptor <=> Glyoxylate + Reduced acceptor (R00476, EC 1.1.99.14). Catalysed by glycolate dehydrogenase FAD-linked subunit: DM39_5037, DM39_543; glycolate dehydrogenase FAD-binding subunit: DM39_5036, DM39_542; glycolate dehydrogenase iron-sulfur subunit: DM39_5035, DM39_541.
- Glycolaldehyde <=> Glycolate. Glycolaldehyde + NAD+ + H2O <=> Glycolate + NADH + H+ (R01333, EC 1.2.1.21). Catalysed by lactaldehyde dehydrogenase / glycolaldehyde dehydrogenase: aldA (DM39_4738).
- Pyridoxine <=> Pyridoxine phosphate. ATP + Pyridoxine <=> ADP + Pyridoxine phosphate (R01909, EC 2.7.1.35). Catalysed by pyridoxine kinase: DM39_1013.
- Hydroxypyruvate <=> 2-Hydroxy-3-oxopropanoate (R01394, EC 5.3.1.22). Catalysed by hydroxypyruvate isomerase: hyi (DM39_1841).
- Glycine <=> L-2-Amino-3-oxobutanoic acid. Acetyl-CoA + Glycine <=> CoA + L-2-Amino-3-oxobutanoic acid (R00371, EC 2.3.1.29). Catalysed by glycine C-acetyltransferase: kbl (DM39_4993).
- Glycine <=> L-Threonine. L-Threonine <=> Glycine + Acetaldehyde (R00751, EC 4.1.2.48). Catalysed by threonine aldolase: ltaE (DM39_5200).
- L-Threonine <=> L-2-Amino-3-oxobutanoic acid. L-Threonine + NAD+ <=> L-2-Amino-3-oxobutanoic acid + NADH + H+ (R01465, EC 1.1.1.103). Catalysed by threonine 3-dehydrogenase: tdh (DM39_4992).
- alpha-Aminopropiononitrile <=> Alanine. alpha-Aminopropiononitrile + 2 H2O <=> Alanine + Ammonia (R03542, EC 3.5.5.1). Catalysed by nitrilase: nit2 (DM39_513).
- gamma-Amino-gamma-cyanobutanoate <=> Glutamate. gamma-Amino-gamma-cyanobutanoate + 2 H2O <=> Glutamate + Ammonia (R01887, EC 3.5.5.1). Catalysed by nitrilase: nit2.
- Pyruvate <=> (S)-Lactate. (S)-Lactate + 2 Ferricytochrome c <=> Pyruvate + 2 Ferrocytochrome c + 2 H+ (R00196, EC 1.1.2.3). Catalysed by L-lactate dehydrogenase (cytochrome): DM39_1674.
- Acetate <=> Acetyl-CoA. ATP + Acetate + CoA <=> ADP + Acetyl-CoA + Orthophosphate (R00229, EC 6.2.1.13). Catalysed by acetate---CoA ligase (ADP-forming): DM39_1221, DM39_3819, DM39_4046.
- Acetate <=> Acetyl adenylate. ATP + Acetate <=> Diphosphate + Acetyl adenylate (R00316, EC 6.2.1.1). Catalysed by acetyl-CoA synthetase: DM39_1196, acs, DM39_5641, DM39_6440, DM39_6805.
- Acetyl adenylate <=> Acetyl-CoA. Acetyl adenylate + CoA <=> AMP + Acetyl-CoA (R00236, EC 6.2.1.1). Catalysed by acetyl-CoA synthetase: DM39_1196, acs, DM39_5641, DM39_6440, DM39_6805.
- Acetaldehyde <=> Acetate. Acetaldehyde + NAD+ + H2O <=> Acetate + NADH + H+ (R00710, EC 1.2.1.3). Catalysed by aldehyde dehydrogenase (NAD+): DM39_1721, DM39_2505, DM39_5227, DM39_6419, DM39_6423, DM39_6446, DM39_6537, DM39_6779.
- Acetaldehyde <=> Acetate. Acetaldehyde + NADP+ + H2O <=> Acetate + NADPH + H+ (R00711, EC 1.2.1.-). Catalysed by aldehyde dehydrogenase: acoD (DM39_22).
- Acetaldehyde <=> Phosphonoacetaldehyde. Phosphonoacetaldehyde + H2O <=> Acetaldehyde + Orthophosphate (R00747, EC 3.11.1.1). Catalysed by phosphonoacetaldehyde hydrolase: phnX (DM39_4565).
- Phosphonoacetaldehyde <=> Phosphonoacetate. Phosphonoacetaldehyde + NAD+ + H2O <=> Phosphonoacetate + NADH + H+ (R04251, EC 1.2.1.-). Catalysed by phosphonoacetaldehyde dehydrogenase: phnY (DM39_3243), phnY (DM39_3832), phnY (DM39_5344).
- Phosphonoacetate <=> Acetate. Phosphonoacetate + H2O <=> Acetate + Orthophosphate (R00318, EC 3.11.1.2). Catalysed by phosphonoacetate hydrolase: phnA (DM39_3244), phnA (DM39_5343).
- Methylglyoxal <=> Pyruvate. Methylglyoxal + NAD+ + H2O <=> Pyruvate + NADH + H+ (R00203, EC 1.2.1.22). Catalysed by lactaldehyde dehydrogenase / glycolaldehyde dehydrogenase: aldA.
- Pyruvate <=> (R)-Lactate. (R)-Lactate + 2 Ferricytochrome c <=> Pyruvate + 2 Ferrocytochrome c + 2 H+ (R00197, EC 1.1.2.4). Catalysed by D-lactate dehydrogenase (cytochrome): DM39_544.
- Acetyl phosphate <=> Acetate. Acetyl phosphate + H2O <=> Acetate + Orthophosphate (R00317, EC 3.6.1.7). Catalysed by acylphosphatase: acyP (DM39_5147).
- Pyruvate <=> Acetyl-CoA. Pyruvate + CoA + NAD+ <=> Acetyl-CoA + CO2 + NADH + H+ (R00209, EC 1.2.1.104). Catalysed by pyruvate dehydrogenase E1 component: aceE (DM39_2210); dihydrolipoyl dehydrogenase: lpdA; pyruvate dehydrogenase E2 component (dihydrolipoyllysine-residue acetyltransferase): acoC (DM39_1799), aceF (DM39_2209).
- Pyruvate <=> (R)-Lactate. (R)-Lactate + NAD+ <=> Pyruvate + NADH + H+ (R00704, EC 1.1.1.28). Catalysed by D-lactate dehydrogenase: DM39_636.
- Pyruvate <=> L-Cysteine. L-Cysteine + H2O <=> Hydrogen sulfide + Pyruvate + Ammonia (R00782, EC 4.4.1.13). Catalysed by cysteine-S-conjugate beta-lyase: metC.
- L-Cystine <=> Thiocysteine. L-Cystine + H2O <=> Pyruvate + Ammonia + Thiocysteine (R02408, EC 4.4.1.13). Catalysed by cysteine-S-conjugate beta-lyase: metC.
- Pyruvate <=> D-Alanine. D-Alanine + 2-Oxoglutarate <=> Pyruvate + D-Glutamate (R01148, EC 2.6.1.21). Catalysed by D-alanine transaminase: DM39_2981.
- D-Alanine <=> D-Alanyl-D-alanine. ATP + 2 D-Alanine <=> ADP + Orthophosphate + D-Alanyl-D-alanine (R01150, EC 6.3.2.4). Catalysed by D-alanine-D-alanine ligase: ddlB (DM39_375).
- Pyruvate <=> D-Alanine. D-Amino acid + Pyruvate <=> 2-Oxo acid + D-Alanine (R01344, EC 2.6.1.21). Catalysed by D-alanine transaminase: DM39_2981.
- Pyruvate <=> Mercaptopyruvate. Mercaptopyruvate + Thioredoxin <=> Hydrogen sulfide + Pyruvate + Thioredoxin disulfide (R03105, EC 2.8.1.2). Catalysed by thiosulfate/3-mercaptopyruvate sulfurtransferase: DM39_4273.
- L-Cysteine <=> D-Cysteine (R00903, EC 5.1.1.10). Catalysed by amino-acid racemase: DM39_2216.
- Pyruvate <=> Acetate. Pyruvate + Ubiquinone + H2O <=> Acetate + Ubiquinol + CO2 (R03145, EC 1.2.5.1). Catalysed by pyruvate dehydrogenase (quinone): DM39_4751, DM39_7096.
- L-Cysteine + [Enzyme]-cysteine <=> [Enzyme]-S-sulfanylcysteine. [Enzyme]-cysteine + L-Cysteine <=> [Enzyme]-S-sulfanylcysteine + L-Alanine (R07460, EC 2.8.1.7). Catalysed by cysteine desulfurase: iscS (DM39_2199), iscS (DM39_3479), iscS (DM39_4432).
- Sulfoacetaldehyde <=> Acetyl phosphate. Sulfoacetaldehyde + Orthophosphate <=> Acetyl phosphate + Sulfite (R05651, EC 2.3.3.15). Catalysed by sulfoacetaldehyde acetyltransferase: xsc (DM39_3838).
- Taurine <=> Sulfoacetaldehyde. Taurine + H2O + 2 Ferricytochrome c <=> Sulfoacetaldehyde + Ammonia + 2 Ferrocytochrome c + 2 H+ (R01685, EC 1.4.2.-). Catalysed by taurine dehydrogenase small subunit: DM39_3837; taurine dehydrogenase large subunit: DM39_3848.
- Phosphoenolpyruvate <=> Pyruvate. Nucleoside triphosphate + Pyruvate <=> NDP + Phosphoenolpyruvate (R02320, EC 2.7.1.40). Catalysed by pyruvate kinase: pyk.
- Oxaloacetate <=> L-Aspartate. L-Aspartate + H2O + Oxygen <=> Oxaloacetate + Ammonia + Hydrogen peroxide (R00357, EC 1.4.3.16). Catalysed by L-aspartate oxidase: nadB.
- 2-Oxoglutarate <=> Succinyl-CoA. 2-Oxoglutarate + CoA + NAD+ <=> Succinyl-CoA + CO2 + NADH + H+ (R08549, EC 1.2.1.105). Catalysed by 2-oxoglutarate dehydrogenase E1 component: sucA; dihydrolipoyl dehydrogenase: lpdA; 2-oxoglutarate dehydrogenase E2 component (dihydrolipoamide succinyltransferase): sucB.
- D-Glutamate <=> D-Glutamine. D-Glutamine + H2O <=> D-Glutamate + Ammonia (R01579, EC 3.5.1.2). Catalysed by glutaminase: glsA.
- L-Glutamine <=> D-Glutamine (R00579, EC 5.1.1.10). Catalysed by amino-acid racemase: DM39_2216.
- (3S)-Citramalyl-CoA <=> (S)-2-Methylmalate. Succinyl-CoA + (S)-2-Methylmalate <=> Succinate + (3S)-Citramalyl-CoA (R03154, EC 2.8.3.22). Catalysed by itaconate CoA-transferase: DM39_6414.
- trans,trans-Farnesyl diphosphate <=> Squalene. 2 trans,trans-Farnesyl diphosphate + NADPH + H+ <=> Squalene + 2 Diphosphate + NADP+ (R06223, EC 2.5.1.21). Catalysed by farnesyl-diphosphate farnesyltransferase: DM39_3608.
- Long-chain acyl-[acyl-carrier protein] <=> 5'-Methylthioadenosine. Acyl-[acyl-carrier protein] + S-Adenosyl-L-methionine <=> Acyl-carrier protein + 5'-Methylthioadenosine + N-Acyl-L-homoserine lactone (R08940, EC 2.3.1.184). Catalysed by acyl homoserine lactone synthase: DM39_5942.
- 5'-Methylthioadenosine <=> 5'-S-Methyl-5'-thioinosine. 5'-Methylthioadenosine + H2O <=> 5'-S-Methyl-5'-thioinosine + Ammonia (R09660, EC 3.5.4.31). Catalysed by 5-methylthioadenosine/S-adenosylhomocysteine deaminase: DM39_1979.
- Succinate semialdehyde <=> 2,4-Dihydroxyhept-2-enedioate. Succinate semialdehyde + Pyruvate <=> 2,4-Dihydroxyhept-2-enedioate (R01647, EC 4.1.2.52). Catalysed by 4-hydroxy-2-oxoheptanedioate aldolase: hpaI (DM39_3633), DM39_5864, DM39_6313, DM39_6514, DM39_6523.
- 2-Hydroxy-2,4-pentadienoate <=> 2-Hydroxy-6-oxonona-2,4-diene-1,9-dioate. 2-Hydroxy-2,4-pentadienoate + Succinate <=> 2-Hydroxy-6-oxonona-2,4-diene-1,9-dioate + H2O (R02603, EC 3.7.1.14). Catalysed by 2-hydroxy-6-oxonona-2,4-dienedioate hydrolase: DM39_2004, bphD.
- 2-Hydroxy-2,4-pentadienoate <=> 2-Hydroxy-6-oxoocta-2,4,7-trienoate. 2-Hydroxy-6-oxoocta-2,4,7-trienoate + H2O <=> 2-Hydroxy-2,4-pentadienoate + Acrylic acid (R05362, EC 3.7.1.9). Catalysed by 2-hydroxymuconate-semialdehyde hydrolase: xylF.
- 2-Hydroxy-6-oxoocta-2,4,7-trienoate <=> 3-Vinylcatechol. 3-Vinylcatechol + Oxygen <=> 2-Hydroxy-6-oxoocta-2,4,7-trienoate (R05404, EC 1.13.11.2). Catalysed by catechol 2,3-dioxygenase: DM39_4837.
- 2-Methylpropanoyl-CoA <=> 2-Methylprop-2-enoyl-CoA. 2-Methylpropanoyl-CoA + Acceptor <=> 2-Methylprop-2-enoyl-CoA + Reduced acceptor (R02661, EC 1.3.8.7). Catalysed by acyl-CoA dehydrogenase: DM39_1633, DM39_3667, DM39_3818, DM39_4874, DM39_6404, DM39_6410.
- 2-Methylprop-2-enoyl-CoA <=> (S)-3-Hydroxyisobutyryl-CoA. 2-Methylprop-2-enoyl-CoA + H2O <=> (S)-3-Hydroxyisobutyryl-CoA (R04224, EC 4.2.1.17). Catalysed by enoyl-CoA hydratase: DM39_353.
- (S)-3-Hydroxyisobutyrate <=> (S)-Methylmalonate semialdehyde. (S)-3-Hydroxyisobutyrate + NAD+ <=> (S)-Methylmalonate semialdehyde + NADH + H+ (R05066, EC 1.1.1.31). Catalysed by 3-hydroxyisobutyrate dehydrogenase: DM39_1951, mmsB (DM39_3872), mmsB (DM39_4092), mmsB (DM39_5643).
- (S)-Methylmalonate semialdehyde <=> Propanoyl-CoA. (S)-Methylmalonate semialdehyde + CoA + NAD+ <=> Propanoyl-CoA + CO2 + NADH + H+ (R00935, EC 1.2.1.27). Catalysed by malonate-semialdehyde dehydrogenase (acetylating) / methylmalonate-semialdehyde dehydrogenase: mmsA.
- (S)-Methylmalonate semialdehyde <=> Methylmalonate. (S)-Methylmalonate semialdehyde + NAD+ + H2O <=> Methylmalonate + NADH + H+ (R03869, EC 1.2.1.3). Catalysed by aldehyde dehydrogenase (NAD+): DM39_1721, DM39_2505, DM39_5227, DM39_6419, DM39_6423, DM39_6446, DM39_6537, DM39_6779.
- (S)-Methylmalonate semialdehyde <=> L-3-Aminoisobutanoate. L-Alanine + (S)-Methylmalonate semialdehyde <=> Pyruvate + L-3-Aminoisobutanoate (R04187, EC 2.6.1.18). Catalysed by beta-alanine--pyruvate transaminase: DM39_3564.
- 2-Methylpropanoyl-CoA <=> [Dihydrolipoyllysine-residue (2-methylpropanoyl)transferase] S-(2-methylpropanoyl)dihydrolipoyllysine. 2-Methylpropanoyl-CoA + Enzyme N6-(dihydrolipoyl)lysine <=> CoA + [Dihydrolipoyllysine-residue (2-methylpropanoyl)transferase] S-(2-methylpropanoyl)dihydrolipoyllysine (R02662, EC 2.3.1.168). Catalysed by 2-oxoisovalerate dehydrogenase E2 component (dihydrolipoyl transacylase): bkdB.
- D-Phenylalanine <=> Phenylpyruvate. D-Phenylalanine + H2O + Quinone <=> Phenylpyruvate + Ammonia + Hydroquinone (R01374, EC 1.4.5.1). Catalysed by D-amino-acid dehydrogenase: DM39_221, DM39_900.
- Phenylpyruvate <=> 2-Hydroxyphenylacetate. Phenylpyruvate + Oxygen <=> 2-Hydroxyphenylacetate + CO2 (R01372, EC 1.13.11.27). Catalysed by 4-hydroxyphenylpyruvate dioxygenase: hppD, DM39_3488, DM39_6027.
- D-Phenylalanine <=> Phenylpyruvate. D-Phenylalanine + 2-Oxoglutarate <=> Phenylpyruvate + D-Glutamate (R01582, EC 2.6.1.21). Catalysed by D-alanine transaminase: DM39_2981.
- 2-Phenylacetamide <=> Phenylacetic acid. 2-Phenylacetamide + H2O <=> Phenylacetic acid + Ammonia (R02540, EC 3.5.1.4). Catalysed by amidase: amiE (DM39_3685), DM39_4516, DM39_5979, DM39_81.
- Phenylacetic acid <=> Phenylacetaldehyde. Phenylacetaldehyde + NAD+ + H2O <=> Phenylacetic acid + NADH + H+ (R02536, EC 1.2.1.39). Catalysed by phenylacetaldehyde dehydrogenase: DM39_4065, DM39_4451, feaB (DM39_5850), DM39_6815.
- Benzene-1,2,4-triol <=> 2-Maleylacetate. Benzene-1,2,4-triol + Oxygen <=> 2-Maleylacetate (R03891, EC 1.13.11.37). Catalysed by hydroxyquinol 1,2-dioxygenase: DM39_2007, DM39_4144, pnpC (DM39_6781).
- Benzene-1,2,4-triol <=> 3-Hydroxy-cis,cis-muconate. Benzene-1,2,4-triol + Oxygen <=> 3-Hydroxy-cis,cis-muconate (R04061, EC 1.13.11.37). Catalysed by hydroxyquinol 1,2-dioxygenase: DM39_2007, DM39_4144, pnpC.
- 2,5-Dihydroxybenzoate <=> Maleylpyruvate. 2,5-Dihydroxybenzoate + Oxygen <=> Maleylpyruvate (R02656, EC 1.13.11.4). Catalysed by gentisate 1,2-dioxygenase: gtdA (DM39_3730), gtdA (DM39_4077), gtdA (DM39_4231), DM39_5107.
- 3-Fumarylpyruvate <=> Fumarate + Pyruvate. 3-Fumarylpyruvate + H2O <=> Fumarate + Pyruvate (R01085, EC 3.7.1.20). Catalysed by fumarylpyruvate hydrolase: DM39_3729, DM39_4078, DM39_4097, DM39_4230, DM39_6152.
- L-Phenylalanine <=> N-Acetyl-L-phenylalanine. Acetyl-CoA + L-Phenylalanine <=> CoA + N-Acetyl-L-phenylalanine (R00693, EC 2.3.1.53). Catalysed by L-phenylalanine/L-methionine N-acetyltransferase: DM39_5162.
- L-Phenylalanine <=> 2-Phenylacetamide. L-Phenylalanine + Oxygen <=> 2-Phenylacetamide + CO2 (R00698, EC 1.11.1.21). Catalysed by catalase-peroxidase: katG (DM39_535).
- L-Phenylalanine <=> L-Tyrosine. Tetrahydrobiopterin + L-Phenylalanine + Oxygen <=> Dihydrobiopterin + L-Tyrosine + H2O (R01795, EC 1.14.16.1). Catalysed by phenylalanine-4-hydroxylase: phhA (DM39_3351).
- 4-Hydroxyphenylacetaldehyde <=> 4-Hydroxyphenylacetate. 4-Hydroxyphenylacetaldehyde + NAD+ + H2O <=> 4-Hydroxyphenylacetate + NADH + H+ (R02695, EC 1.2.1.39). Catalysed by phenylacetaldehyde dehydrogenase: DM39_4065, DM39_4451, feaB, DM39_6815.
- 4-Hydroxyphenylacetate <=> 3,4-Dihydroxyphenylacetate. 4-Hydroxyphenylacetate + Oxygen + NADH + H+ <=> 3,4-Dihydroxyphenylacetate + NAD+ + H2O (R02698, EC 1.14.14.9). Catalysed by 4-hydroxyphenylacetate 3-monooxygenase: DM39_4430; flavin reductase (NADH): hpaC, DM39_4923.
- Mandelonitrile <=> Prunasin. Prunasin + H2O <=> Mandelonitrile + D-Glucose (R02558, EC 3.2.1.21). Catalysed by beta-glucosidase: DM39_2501, DM39_3679.
- Prunasin <=> Amygdalin. Prunasin + D-Glucose <=> Amygdalin + H2O (R02985, EC 3.2.1.21). Catalysed by beta-glucosidase: DM39_2501, DM39_3679.
- Quercetin <=> Isoquercitrin. Isoquercitrin + H2O <=> Quercetin + beta-D-Glucose (R13065, EC 3.2.1.21). Catalysed by beta-glucosidase: DM39_2501, DM39_3679.
- Feruloyl-CoA <=> 4-Hydroxy-3-methoxyphenyl-beta-hydroxypropanoyl-CoA. Feruloyl-CoA + H2O <=> 4-Hydroxy-3-methoxyphenyl-beta-hydroxypropanoyl-CoA (R05772, EC 4.1.2.61). Catalysed by feruloyl-CoA hydratase/lyase: DM39_5052.
- 4-Hydroxy-3-methoxyphenyl-beta-hydroxypropanoyl-CoA <=> 4-Hydroxy-3-methoxy-benzaldehyde. 4-Hydroxy-3-methoxyphenyl-beta-hydroxypropanoyl-CoA <=> 4-Hydroxy-3-methoxy-benzaldehyde + Acetyl-CoA (R05773, EC 4.1.2.61). Catalysed by feruloyl-CoA hydratase/lyase: DM39_5052.
- 4-Hydroxy-3-methoxy-benzaldehyde <=> Vanillate. 4-Hydroxy-3-methoxy-benzaldehyde + NAD+ + H2O <=> Vanillate + NADH + H+ (R05699, EC 1.2.1.67). Catalysed by vanillin dehydrogenase: DM39_5053.
- Ferulate <=> Feruloyl-CoA. Ferulate + CoA + ATP <=> Feruloyl-CoA + Products of ATP breakdown (R05744, EC 6.2.1.34). Catalysed by trans-feruloyl-CoA synthase: DM39_5, DM39_5054.
- 4-Coumaryl alcohol <=> p-Hydroxyphenyl lignin (R04007, EC 1.11.1.21). Catalysed by catalase-peroxidase: katG.
- Coniferyl alcohol <=> Guaiacyl lignin (R02596, EC 1.11.1.21). Catalysed by catalase-peroxidase: katG.
- Sinapyl alcohol <=> Syringyl lignin (R03919, EC 1.11.1.21). Catalysed by catalase-peroxidase: katG.
- Itaconate <=> Itaconyl-CoA. ATP + Itaconate + CoA <=> ADP + Orthophosphate + Itaconyl-CoA (R02404, EC 6.2.1.5). Catalysed by succinyl-CoA synthetase alpha subunit: sucD; succinyl-CoA synthetase beta subunit: sucC.
- Itaconate <=> Itaconyl-CoA. Succinyl-CoA + Itaconate <=> Succinate + Itaconyl-CoA (R02407, EC 2.8.3.-). Catalysed by itaconate CoA-transferase: DM39_6414.
- Glycerone phosphate <=> Methylglyoxal. Glycerone phosphate <=> Methylglyoxal + Orthophosphate (R01016, EC 4.2.3.3). Catalysed by methylglyoxal synthase: mgsA (DM39_2392).
- 2-Deoxy-5-keto-D-gluconic acid 6-phosphate <=> 2-Deoxy-5-keto-D-gluconic acid. 2-Deoxy-5-keto-D-gluconic acid + ATP <=> 2-Deoxy-5-keto-D-gluconic acid 6-phosphate + ADP (R05661, EC 2.7.1.92). Catalysed by 5-dehydro-2-deoxygluconokinase: DM39_1316.
- D-Ribulose 5-phosphate <=> D-Ribulose. ATP + D-Ribulose <=> ADP + D-Ribulose 5-phosphate (R01526, EC 2.7.1.16). Catalysed by ribulokinase: DM39_5799.
- GTP <=> Guanosine 3'-diphosphate 5'-triphosphate. ATP + GTP <=> AMP + Guanosine 3'-diphosphate 5'-triphosphate (R00429, EC 2.7.6.5). Catalysed by GTP pyrophosphokinase: DM39_1363; GTP diphosphokinase / guanosine-3',5'-bis(diphosphate) 3'-diphosphatase: mesh1 (DM39_6790), DM39_831.
- Guanosine 3'-diphosphate 5'-triphosphate <=> Guanosine 3',5'-bis(diphosphate). Guanosine 3'-diphosphate 5'-triphosphate + H2O <=> Guanosine 3',5'-bis(diphosphate) + Orthophosphate (R03409, EC 3.6.1.11, 3.6.1.40). Catalysed by exopolyphosphatase / guanosine-5'-triphosphate,3'-diphosphate pyrophosphatase: DM39_1185.
- Guanosine 3',5'-bis(diphosphate) <=> GDP. Guanosine 3',5'-bis(diphosphate) + H2O <=> GDP + Diphosphate (R00336, EC 3.1.7.2). Catalysed by GTP diphosphokinase / guanosine-3',5'-bis(diphosphate) 3'-diphosphatase: mesh1, DM39_831.
- GDP <=> GTP. GTP + Pyruvate <=> GDP + Phosphoenolpyruvate (R00430, EC 2.7.1.40). Catalysed by pyruvate kinase: pyk.
- Guanine <=> GMP. GMP + Diphosphate <=> Guanine + 5-Phospho-alpha-D-ribose 1-diphosphate (R01229, EC 2.4.2.8). Catalysed by hypoxanthine phosphoribosyltransferase: DM39_403.
- Xanthine <=> Xanthosine 5'-phosphate. Xanthosine 5'-phosphate + Diphosphate <=> Xanthine + 5-Phospho-alpha-D-ribose 1-diphosphate (R02142, EC 2.4.2.8). Catalysed by hypoxanthine phosphoribosyltransferase: DM39_403.
- Xanthosine 5'-phosphate <=> Xanthosine. Xanthosine 5'-phosphate + H2O <=> Xanthosine + Orthophosphate (R02719, EC 3.1.3.5). Catalysed by 5'/3'-nucleotidase: surE.
- Xanthosine <=> Xanthine. Xanthosine + Orthophosphate <=> Xanthine + alpha-D-Ribose 1-phosphate (R02297, EC 2.4.2.1). Catalysed by purine/pyrimidine-nucleoside phosphorylase: DM39_6107.
- dGTP <=> dGMP. dGTP + H2O <=> dGMP + Diphosphate (R01855, EC 3.6.1.-). Catalysed by XTP/dITP diphosphohydrolase: rdgB (DM39_826).
- dGTP <=> Deoxyguanosine. dGTP + H2O <=> Deoxyguanosine + Triphosphate (R01856, EC 3.1.5.1). Catalysed by dGTPase: dgt (DM39_210).
- Deoxyguanosine <=> dGMP. dGMP + H2O <=> Deoxyguanosine + Orthophosphate (R01968, EC 3.1.3.5). Catalysed by 5'/3'-nucleotidase: surE.
- Dihydrofolate <=> Folate. Dihydrofolate + NAD+ <=> Folate + NADH + H+ (R02235, EC 1.5.1.3). Catalysed by dihydrofolate reductase: DM39_918.
- Folate <=> Tetrahydrofolate. Tetrahydrofolate + 2 NAD+ <=> Folate + 2 NADH + 2 H+ (R00937, EC 1.5.1.3). Catalysed by dihydrofolate reductase: DM39_918.
- Tetrahydrofolate <=> 10-Formyltetrahydrofolate. 10-Formyltetrahydrofolate + H2O <=> Formate + Tetrahydrofolate (R00944, EC 3.5.1.10). Catalysed by formyltetrahydrofolate deformylase: purU (DM39_2873), purU (DM39_5558).
- Folinic acid <=> 5,10-Methenyltetrahydrofolate. ATP + Folinic acid + H+ <=> ADP + Orthophosphate + 5,10-Methenyltetrahydrofolate (R02301, EC 6.3.3.2). Catalysed by 5-formyltetrahydrofolate cyclo-ligase: DM39_3129.
- Tetrahydrofolate <=> 10-Formyltetrahydrofolate. L-Methionyl-tRNA + 10-Formyltetrahydrofolate <=> Tetrahydrofolate + N-Formylmethionyl-tRNA (R03940, EC 2.1.2.9). Catalysed by methionyl-tRNA formyltransferase: DM39_1823, fmt (DM39_3226).
- Tetrahydrofolate <=> 5,10-Methenyltetrahydrofolate. 5'-Phosphoribosylglycinamide + 5,10-Methenyltetrahydrofolate + H2O <=> 5'-Phosphoribosyl-N-formylglycinamide + Tetrahydrofolate (R04326, EC 2.1.2.2). Catalysed by phosphoribosylglycinamide formyltransferase 1: purN.
- Folate <=> Tetrahydrofolate. Tetrahydrofolate + 2 NADP+ <=> Folate + 2 NADPH + 2 H+ (R00940, EC 1.5.1.3). Catalysed by dihydrofolate reductase: DM39_918.
- Dihydrofolate <=> Folate. Dihydrofolate + NADP+ <=> Folate + NADPH + H+ (R02236, EC 1.5.1.3). Catalysed by dihydrofolate reductase: DM39_918.
- L-Methionine <=> Methanethiol. O-Acetyl-L-homoserine + Methanethiol <=> L-Methionine + Acetate (R00651, EC 2.5.1.49). Catalysed by O-acetylhomoserine (thiol)-lyase: DM39_4442.
- Methanethiol <=> Hydrogen sulfide. Methanethiol + Oxygen + H2O <=> Hydrogen sulfide + Formaldehyde + Hydrogen peroxide (R01851, EC 1.8.3.4). Catalysed by methanethiol oxidase: DM39_2657.
- Thiosulfate <=> Sulfite. Thiosulfate + Cyanide ion <=> Sulfite + Thiocyanate (R01931, EC 2.8.1.1). Catalysed by thiosulfate/3-mercaptopyruvate sulfurtransferase: DM39_4273.
- P1,P4-Bis(5'-adenosyl)tetraphosphate <=> ADP. P1,P4-Bis(5'-adenosyl)tetraphosphate + H2O <=> 2 ADP (R00125, EC 3.6.1.41). Catalysed by bis(5'-nucleosyl)-tetraphosphatase (symmetrical): apaH (DM39_681).
- AMP <=> Adenine. AMP + H2O <=> Adenine + D-Ribose 5-phosphate (R00182, EC 3.2.2.4). Catalysed by AMP nucleosidase: amn (DM39_4280).
- AMP <=> Adenosine. ATP + Adenosine <=> ADP + AMP (R00185, EC 2.7.1.20). Catalysed by adenosine kinase: DM39_412.
- Adenosine <=> Adenine. Adenosine + Orthophosphate <=> Adenine + alpha-D-Ribose 1-phosphate (R01561, EC 2.4.2.1). Catalysed by purine-nucleoside/S-methyl-5'-thioadenosine phosphorylase / adenosine deaminase: DM39_1754; purine/pyrimidine-nucleoside phosphorylase: DM39_6107.
- AMP <=> Adenine. AMP + Diphosphate <=> Adenine + 5-Phospho-alpha-D-ribose 1-diphosphate (R00190, EC 2.4.2.7). Catalysed by adenine phosphoribosyltransferase: apt (DM39_2876).
- 3',5'-Cyclic AMP <=> AMP. 3',5'-Cyclic AMP + H2O <=> AMP (R00191, EC 3.1.4.53). Catalysed by 3',5'-cyclic-AMP phosphodiesterase: DM39_1107.
- dATP <=> dADP. dATP + Pyruvate <=> dADP + Phosphoenolpyruvate (R01138, EC 2.7.1.40). Catalysed by pyruvate kinase: pyk.
- dADP <=> dAMP. ATP + dAMP <=> ADP + dADP (R01547, EC 2.7.4.3). Catalysed by adenylate kinase: adk.
- dAMP <=> Deoxyadenosine. dAMP + H2O <=> Deoxyadenosine + Orthophosphate (R02088, EC 3.1.3.5). Catalysed by 5'/3'-nucleotidase: surE.
- S-Sulfanylglutathione <=> Sulfite. S-Sulfanylglutathione + Oxygen + H2O <=> Glutathione + Sulfite (R08678, EC 1.13.11.18). Catalysed by sulfur dioxygenase: ethe1 (DM39_5202).
- Sulfite <=> Sulfate. Sulfite + Quinone + H2O <=> Sulfate + Hydroquinone (R11487, EC 1.8.5.6). Catalysed by sulfite dehydrogenase (quinone) subunit SoeA: DM39_3846; sulfite dehydrogenase (quinone) subunit SoeB: DM39_3845; sulfite dehydrogenase (quinone) subunit SoeC: DM39_3844.
- Dimethyl sulfone <=> Methanesulfonic acid. Dimethyl sulfone + 2 Reduced FMN + 2 Oxygen <=> Methanesulfonic acid + Formaldehyde + 2 FMN + 2 H2O (R10203, EC 1.14.14.35). Catalysed by dimethylsulfone monooxygenase: sfnG (DM39_6658).
- Methanesulfonic acid <=> Sulfite. Methanesulfonic acid + Reduced FMN + Oxygen <=> FMN + Sulfite + H2O + Formaldehyde (R10206, EC 1.14.14.34, 1.14.14.5). Catalysed by FMN reductase: DM39_4256, DM39_5426, msuE (DM39_6659); alkanesulfonate monooxygenase: ssuD (DM39_1470), DM39_3432, DM39_3614, DM39_4610.
- L-Methionine <=> L-Methionine S-oxide. L-Methionine + Thioredoxin disulfide + H2O <=> L-Methionine S-oxide + Thioredoxin (R02025, EC 1.8.4.14). Catalysed by L-methionine (R)-S-oxide reductase: DM39_996.
- Cob(I)yrinate a,c diamide <=> Adenosyl cobyrinate a,c diamide. Cob(I)yrinate a,c diamide + ATP <=> Adenosyl cobyrinate a,c diamide + Triphosphate (R05220, EC 2.5.1.17). Catalysed by cob(I)alamin adenosyltransferase: DM39_545; cob(I)alamin adenosyltransferase: cobO.
- 1-(5'-Phosphoribosyl)-5-amino-4-imidazolecarboxamide <=> 5-Amino-4-imidazolecarboxyamide. 1-(5'-Phosphoribosyl)-5-amino-4-imidazolecarboxamide + Diphosphate <=> 5-Amino-4-imidazolecarboxyamide + 5-Phospho-alpha-D-ribose 1-diphosphate (R04378, EC 2.4.2.7). Catalysed by adenine phosphoribosyltransferase: apt.
- Hypoxanthine <=> Adenine. Adenine + H2O <=> Hypoxanthine + Ammonia (R01244, EC 3.5.4.2). Catalysed by adenine deaminase: add (DM39_855).
- IMP <=> Hypoxanthine. IMP + Diphosphate <=> Hypoxanthine + 5-Phospho-alpha-D-ribose 1-diphosphate (R01132, EC 2.4.2.8). Catalysed by hypoxanthine phosphoribosyltransferase: DM39_403.
- Dimethylallyl diphosphate <=> tRNA containing 6-isopentenyladenosine. Dimethylallyl diphosphate + tRNA adenine <=> Diphosphate + tRNA containing 6-isopentenyladenosine (R01122, EC 2.5.1.75). Catalysed by tRNA dimethylallyltransferase: miaA (DM39_575).
- 3-Methyl-2-oxobutanoic acid <=> L-Valine. L-Valine + Pyruvate <=> 3-Methyl-2-oxobutanoic acid + L-Alanine (R01215, EC 2.6.1.66). Catalysed by alanine-synthesizing transaminase: DM39_1817.
- 3-Methyl-2-oxobutanoic acid <=> [Dihydrolipoyllysine-residue (2-methylpropanoyl)transferase] S-(2-methylpropanoyl)dihydrolipoyllysine. 3-Methyl-2-oxobutanoic acid + Enzyme N6-(lipoyl)lysine <=> [Dihydrolipoyllysine-residue (2-methylpropanoyl)transferase] S-(2-methylpropanoyl)dihydrolipoyllysine + CO2 (R01701, EC 1.2.4.4). Catalysed by 2-oxoisovalerate dehydrogenase E1 component subunit alpha: bkdA1; 2-oxoisovalerate dehydrogenase E1 component subunit beta: bkdA2.
- 2-Oxobutanoate <=> 2-(alpha-Hydroxypropyl)thiamine diphosphate. 2-Oxobutanoate + Thiamin diphosphate <=> 2-(alpha-Hydroxypropyl)thiamine diphosphate + CO2 (R10996, EC 1.2.4.4). Catalysed by 2-oxoisovalerate dehydrogenase E1 component subunit alpha: bkdA1; 2-oxoisovalerate dehydrogenase E1 component subunit beta: bkdA2.
- 2-(alpha-Hydroxypropyl)thiamine diphosphate <=> Enzyme N6-(S-propyldihydrolipoyl)lysine. 2-(alpha-Hydroxypropyl)thiamine diphosphate + Enzyme N6-(lipoyl)lysine <=> Enzyme N6-(S-propyldihydrolipoyl)lysine + Thiamin diphosphate (R10997, EC 1.2.4.4). Catalysed by 2-oxoisovalerate dehydrogenase E1 component subunit alpha: bkdA1; 2-oxoisovalerate dehydrogenase E1 component subunit beta: bkdA2.
- (S)-3-Methyl-2-oxopentanoic acid <=> [Dihydrolipoyllysine-residue (2-methylpropanoyl)transferase] S-(2-methylbutanoyl)dihydrolipoyllysine. (S)-3-Methyl-2-oxopentanoic acid + Enzyme N6-(lipoyl)lysine <=> [Dihydrolipoyllysine-residue (2-methylpropanoyl)transferase] S-(2-methylbutanoyl)dihydrolipoyllysine + CO2 (R04225, EC 1.2.4.4). Catalysed by 2-oxoisovalerate dehydrogenase E1 component subunit alpha: bkdA1; 2-oxoisovalerate dehydrogenase E1 component subunit beta: bkdA2.
- (S)-2-Methylbutanoyl-CoA <=> [Dihydrolipoyllysine-residue (2-methylpropanoyl)transferase] S-(2-methylbutanoyl)dihydrolipoyllysine. (S)-2-Methylbutanoyl-CoA + Enzyme N6-(dihydrolipoyl)lysine <=> CoA + [Dihydrolipoyllysine-residue (2-methylpropanoyl)transferase] S-(2-methylbutanoyl)dihydrolipoyllysine (R03174, EC 2.3.1.168). Catalysed by 2-oxoisovalerate dehydrogenase E2 component (dihydrolipoyl transacylase): bkdB.
- alpha-D-Glucose <=> D-Fructose (R00878, EC 5.3.1.5). Catalysed by xylose isomerase: xylA (DM39_6297).
- D-Fructose <=> D-Fructose 6-phosphate. ATP + D-Fructose <=> ADP + D-Fructose 6-phosphate (R00760, EC 2.7.1.4). Catalysed by fructokinase: DM39_2681, DM39_3069.

The pathway described above: Metabolic pathways - Burkholderia cenocepacia DDS 22E-1
KEGG pathway bcen01100
